Reactions with no subsystem in an organism or community that the file does not name (part 2 of 2)
Subsystem of acIB2-FNE-F8 (celawson87/reverseEcology), a genome-scale metabolic model of an organism or community that the file does not name. It holds 192 reactions and 101 genes.

reaction | equation | compartment | EC | gene rule | PMID
PPTT | Isopentenyldiphosphate + pendp -> PPi + all-trans-Hexaprenyl diphosphate | cytosol | 2.5.1.-, 2.5.1.33 | acIB2-FNE-F8_CDS_2060 or acIB2-FNE-F8_CDS_3416 | -
trans-hexaprenyltranstransferase | Isopentenyldiphosphate + all-trans-Hexaprenyl diphosphate -> PPi + all-trans-Heptaprenyl diphosphate | cytosol | 2.5.1.-, 2.5.1.30 | acIB2-FNE-F8_CDS_2060 or acIB2-FNE-F8_CDS_3416 | -
rxn12008 | Isopentenyldiphosphate + all-trans-Heptaprenyl diphosphate -> PPi + Farnesylfarnesylgeraniol | cytosol | 2.5.1.- | acIB2-FNE-F8_CDS_2060 or acIB2-FNE-F8_CDS_3416 | -
(E)-octaprenyl-diphosphate:isopentenyl-diphosphate | Isopentenyldiphosphate + Farnesylfarnesylgeraniol -> PPi + Solanesyl diphosphate | cytosol | 2.5.1.-, 2.5.1.84, 2.5.1.85 | acIB2-FNE-F8_CDS_2060 or acIB2-FNE-F8_CDS_3416 | -
palmitoyl-1-acylglycerol-3-phosphate O-acyltransferase | Palmitoyl-CoA + 1-hexadecanoyl-sn-glycerol 3-phosphate -> CoA + 1,2-dihexadecanoyl-sn-glycerol 3-phosphate | cytosol | 2.3.1.51 | acIB2-FNE-F8_CDS_2262 or acIB2-FNE-F8_CDS_2383 or acIB2-FNE-F8_CDS_2325 or acIB2-FNE-F8_CDS_3991 | -
CDP-diacylglycerol synthetase (n-C16:0) | CTP + 1,2-dihexadecanoyl-sn-glycerol 3-phosphate <-> PPi + CDP-1,2-dihexadecanoylglycerol | cytosol | 2.7.7.41 | acIB2-FNE-F8_CDS_2422 | -
Phosphatidylglycerol synthase (n-C16:0) | Glycerol-3-phosphate + CDP-1,2-dihexadecanoylglycerol <-> CMP + Phosphatidylglycerophosphate dihexadecanoyl | cytosol | 2.7.8.5 | acIB2-FNE-F8_CDS_3427 or acIB2-FNE-F8_CDS_3960 or acIB2-FNE-F8_CDS_3709 | -
isohexadecanoyl-lipoteichoic acid synthesis (n=24), linked, N-acetylglucosamine substituted | 24 UDP-N-acetylglucosamine + Isohexadecanoyllipoteichoic acid (n=24), linked, unsubstituted <-> 24 UDP + Isohexadecanoyllipoteichoic acid (n=24), linked, N-acetyl-D-glucosamine | cytosol | 2.7.8.- | acIB2-FNE-F8_CDS_3095 or acIB2-FNE-F8_CDS_2877 or acIB2-FNE-F8_CDS_2511 | -
stearoyl-lipoteichoic acid synthesis (n=24), linked, N-acetylglucosamine substituted | 24 UDP-N-acetylglucosamine + Stearoyllipoteichoic acid (n=24), linked, unsubstituted <-> 24 UDP + Stearoyllipoteichoic acid (n=24), linked, N-acetyl-D-glucosamine | cytosol | 2.7.8.- | acIB2-FNE-F8_CDS_3095 or acIB2-FNE-F8_CDS_2877 or acIB2-FNE-F8_CDS_2511 | -
FACOAL160(ISO) | ATP + CoA + H+ + fa6 -> PPi + AMP + fa6coa | cytosol | 6.2.1.3 | acIB2-FNE-F8_CDS_3478 or acIB2-FNE-F8_CDS_2379 or acIB2-FNE-F8_CDS_2259 | -
7-methyl-trans-oct-2-enoyl-ACP:NAD+ oxidoreductase (A-specific) | NADH + H+ + 7-methyl-trans-oct-2-enoyl-ACP -> NAD + 7-methyl-octanoyl-ACP | cytosol | 1.3.1.0 | acIB2-FNE-F8_CDS_3679 | -
7-methyl-octanoyl-ACP:malonyl-[acyl-carrier-protein] C-acyltransferase (decarboxylating) | H+ + Malonyl-acyl-carrierprotein- + 7-methyl-octanoyl-ACP -> CO2 + ACP + 9-methyl-3-oxo-decanoyl-ACP | cytosol | 2.3.1.0 | acIB2-FNE-F8_CDS_3844 and unknown gene | -
9-methyl-3-oxo-decanoyl-ACP:NADP+ oxidoreductase | NADPH + H+ + 9-methyl-3-oxo-decanoyl-ACP <-> NADP + 9-methyl-3-hydroxy-decanoyl-ACP | cytosol | 1.1.1.0 | acIB2-FNE-F8_CDS_2575 or acIB2-FNE-F8_CDS_3678 or acIB2-FNE-F8_CDS_2414 or acIB2-FNE-F8_CDS_3742 or acIB2-FNE-F8_CDS_3094 or acIB2-FNE-F8_CDS_2513 | -
15-methyl-trans-hexa-dec-2-enoyl-ACP:NAD+ oxidoreductase (A-specific) | NADH + H+ + 15-methyl-trans-hexa-dec-2-enoyl-ACP -> NAD + 15-methyl-hexa-decanoyl-ACP | cytosol | 1.3.1.0 | acIB2-FNE-F8_CDS_3679 | -
Dihydrolipoamide:NAD+ oxidoreductase | NAD + Dihydrolipoamide <-> NADH + H+ + Lipoamide | cytosol | 1.8.1.4 | acIB2-FNE-F8_CDS_3338 | -
4-methyl-trans-hex-2-enoyl-ACP:NAD+ oxidoreductase (A-specific) | NADH + H+ + 4-methyl-trans-hex-2-enoyl-ACP -> NAD + 4-methyl-hexanoyl-ACP | cytosol | 1.3.1.0 | acIB2-FNE-F8_CDS_3679 | -
4-methyl-hexanoyl-ACP:malonyl-[acyl-carrier-protein] C-acyltransferase (decarboxylating) | H+ + Malonyl-acyl-carrierprotein- + 4-methyl-hexanoyl-ACP -> CO2 + ACP + 6-methyl-3-oxo-octanoyl-ACP | cytosol | 2.3.1.0 | acIB2-FNE-F8_CDS_3844 and unknown gene | -
6-methyl-3-oxo-octanoyl-ACP:NADP+ oxidoreductase | NADPH + H+ + 6-methyl-3-oxo-octanoyl-ACP <-> NADP + 6-methyl-3-hydroxy-octanoyl-ACP | cytosol | 1.1.1.0 | acIB2-FNE-F8_CDS_2575 or acIB2-FNE-F8_CDS_3678 or acIB2-FNE-F8_CDS_2414 or acIB2-FNE-F8_CDS_3742 or acIB2-FNE-F8_CDS_3094 or acIB2-FNE-F8_CDS_2513 | -
1-hexadecanoyl-sn-glycerol 3-phosphate O-acyltransferase (n-C16:0) | Palmitoyl-ACP + 1-hexadecanoyl-sn-glycerol 3-phosphate -> ACP + 1,2-dihexadecanoyl-sn-glycerol 3-phosphate | cytosol | 2.3.1.51 | acIB2-FNE-F8_CDS_2262 or acIB2-FNE-F8_CDS_2383 or acIB2-FNE-F8_CDS_2325 or acIB2-FNE-F8_CDS_3991 | -
12-methyl-trans-tridec-2-enoyl-ACP:NAD+ oxidoreductase (A-specific) | NADH + H+ + 12-methyl-trans-tridec-2-enoyl-ACP -> NAD + 12-methyl-tridecanoyl-ACP | cytosol | 1.3.1.0 | acIB2-FNE-F8_CDS_3679 | -
12-methyl-tridecanoyl-ACP:malonyl-[acyl-carrier-protein] C-acyltransferase (decarboxylating) | H+ + Malonyl-acyl-carrierprotein- + 12-methyl-tridecanoyl-ACP -> CO2 + ACP + 14-methyl-3-oxo-pentadecanoyl-ACP | cytosol | 2.3.1.0 | acIB2-FNE-F8_CDS_3844 and unknown gene | -
14-methyl-3-oxo-pentadecanoyl-ACP:NADP+ oxidoreductase | NADPH + H+ + 14-methyl-3-oxo-pentadecanoyl-ACP <-> NADP + 14-methyl-3-hydroxy-pentadecanoyl-ACP | cytosol | 1.1.1.0 | acIB2-FNE-F8_CDS_2575 or acIB2-FNE-F8_CDS_3678 or acIB2-FNE-F8_CDS_2414 or acIB2-FNE-F8_CDS_3742 or acIB2-FNE-F8_CDS_3094 or acIB2-FNE-F8_CDS_2513 | -
Teichoic acid (glucose substituted) export | Prenol-45n teichoic acid-glucose substituted + Peptidoglycan polymer (n-1 subunits) <-> Undecaprenylphosphate + glycerol teichoic acid (n=45), linked, glucose substituted | cytosol | 3.6.3.40 | (acIB2-FNE-F8_CDS_2506 or acIB2-FNE-F8_CDS_3100) and unknown gene | -
Teichoic acid (unsubstituted) export | Prenol-45n teichoic acid + Peptidoglycan polymer (n-1 subunits) <-> Undecaprenylphosphate + glycerol teichoic acid (n=45), linked, unsubstituted | cytosol | 3.6.3.40 | (acIB2-FNE-F8_CDS_2506 or acIB2-FNE-F8_CDS_3100) and unknown gene | -
Teichoic acid (D-alanine substituted) export | Prenol-45n teichoic acid-alanine substituted + Peptidoglycan polymer (n-1 subunits) <-> Undecaprenylphosphate + glycerol teichoic acid (n=45), linked, D-ala substituted | cytosol | 3.6.3.40 | (acIB2-FNE-F8_CDS_2506 or acIB2-FNE-F8_CDS_3100) and unknown gene | -
FACOAL170(ISO) | ATP + CoA + H+ + fa11 -> PPi + AMP + fa11coa | cytosol | 6.2.1.3 | acIB2-FNE-F8_CDS_3478 or acIB2-FNE-F8_CDS_2379 or acIB2-FNE-F8_CDS_2259 | -
citrate hydro-lyase | Citrate <-> Isocitrate | cytosol | 4.2.1.3 | unknown genes and (acIB2-FNE-F8_CDS_2249 or acIB2-FNE-F8_CDS_3468 or acIB2-FNE-F8_CDS_2089 or acIB2-FNE-F8_CDS_2369) | -
9-methyl-trans-dec-2-enoyl-ACP:NAD+ oxidoreductase (A-specific) | NADH + H+ + 9-methyl-trans-dec-2-enoyl-ACP -> NAD + 9-methyl-decanoyl-ACP | cytosol | 1.3.1.0 | acIB2-FNE-F8_CDS_3679 | -
9-methyl-decanoyl-ACP:malonyl-[acyl-carrier-protein] C-acyltransferase (decarboxylating) | H+ + Malonyl-acyl-carrierprotein- + 9-methyl-decanoyl-ACP -> CO2 + ACP + 11-methyl-3-oxo-dodecanoyl-ACP | cytosol | 2.3.1.0 | acIB2-FNE-F8_CDS_3844 and unknown gene | -
11-methyl-3-oxo-dodecanoyl-ACP:NADP+ oxidoreductase | NADPH + H+ + 11-methyl-3-oxo-dodecanoyl-ACP <-> NADP + 11-methyl-3-hydroxy-dodecanoyl-ACP | cytosol | 1.1.1.0 | acIB2-FNE-F8_CDS_2575 or acIB2-FNE-F8_CDS_3678 or acIB2-FNE-F8_CDS_2414 or acIB2-FNE-F8_CDS_3742 or acIB2-FNE-F8_CDS_3094 or acIB2-FNE-F8_CDS_2513 | -
L-Lactate dehydrogenase (ubiquinone) | L-Lactate + Ubiquinone-8 -> Pyruvate + Ubiquinol-8 | cytosol | 1.1.2.3 | acIB2-FNE-F8_CDS_2573 | -
rxn05938 | CO2 + Acetyl-CoA + H+ + Reducedferredoxin <-> CoA + Pyruvate + Oxidizedferredoxin | cytosol | 1.2.7.1 | (acIB2-FNE-F8_CDS_2016 or acIB2-FNE-F8_CDS_2032) or (acIB2-FNE-F8_CDS_2017 or acIB2-FNE-F8_CDS_2033) | -
2-Acetolactate pyruvate-lyase (carboxylating) | TPP + ALCTT <-> Pyruvate + 2-Hydroxyethyl-ThPP | cytosol | 2.2.1.6 | acIB2-FNE-F8_CDS_3069 and unknown gene | -
(S)-2-Aceto-2-hydroxybutanoate pyruvate-lyase (carboxylating) | 2-Oxobutyrate + 2-Hydroxyethyl-ThPP <-> TPP + 2-Aceto-2-hydroxybutanoate | cytosol | 2.2.1.6 | acIB2-FNE-F8_CDS_3069 and unknown gene | -
Ferredoxin:NADP+ oxidoreductase | NADP + H+ + Reducedferredoxin <-> NADPH + Oxidizedferredoxin | cytosol | 1.18.1.2 | acIB2-FNE-F8_CDS_3818 or acIB2-FNE-F8_CDS_3831 or acIB2-FNE-F8_CDS_3830 or acIB2-FNE-F8_CDS_2568 | -
2-oxoglutarate synthase (rev) | CO2 + H+ + Succinyl-CoA + Reducedferredoxin <-> CoA + 2-Oxoglutarate + Oxidizedferredoxin | cytosol | 1.2.7.3 | acIB2-FNE-F8_CDS_3899 or acIB2-FNE-F8_CDS_3898 | -
Cystathionine L-homocysteine-lyase (deaminating) | H2O + Cystathionine -> NH3 + Pyruvate + Homocysteine | cytosol | 4.4.1.8 | acIB2-FNE-F8_CDS_2042 or acIB2-FNE-F8_CDS_2026 | -
4-methyl-trans-pent-2-enoyl-ACP:NAD+ oxidoreductase (A-specific) | NADH + H+ + 4-methyl-trans-pent-2-enoyl-ACP -> NAD + 4-methyl-pentanoyl-ACP | cytosol | 1.3.1.0 | acIB2-FNE-F8_CDS_3679 | -
4-methyl-pentanoyl-ACP:malonyl-[acyl-carrier-protein] C-acyltransferase (decarboxylating) | H+ + Malonyl-acyl-carrierprotein- + 4-methyl-pentanoyl-ACP -> CO2 + ACP + 6-methyl-3-oxo-heptanoyl-ACP | cytosol | 2.3.1.0 | acIB2-FNE-F8_CDS_3844 and unknown gene | -
6-methyl-3-oxo-heptanoyl-ACP:NADP+ oxidoreductase | NADPH + H+ + 6-methyl-3-oxo-heptanoyl-ACP <-> NADP + 6-methyl-3-hydroxy-heptanoyl-ACP | cytosol | 1.1.1.0 | acIB2-FNE-F8_CDS_2575 or acIB2-FNE-F8_CDS_3678 or acIB2-FNE-F8_CDS_2414 or acIB2-FNE-F8_CDS_3742 or acIB2-FNE-F8_CDS_3094 or acIB2-FNE-F8_CDS_2513 | -
FACOAL140(ISO) | ATP + CoA + H+ + fa1 -> PPi + AMP + fa1coa | cytosol | 6.2.1.3 | acIB2-FNE-F8_CDS_3478 or acIB2-FNE-F8_CDS_2379 or acIB2-FNE-F8_CDS_2259 | -
6-methyl-trans-hept-2-enoyl-ACP:NAD+ oxidoreductase (A-specific) | NADH + H+ + 6-methyl-trans-hept-2-enoyl-ACP -> NAD + 6-methyl-heptanoyl-ACP | cytosol | 1.3.1.0 | acIB2-FNE-F8_CDS_3679 | -
6-methyl-heptanoyl-ACP:malonyl-[acyl-carrier-protein] C-acyltransferase (decarboxylating) | H+ + Malonyl-acyl-carrierprotein- + 6-methyl-heptanoyl-ACP -> CO2 + ACP + 8-methyl-3-oxo-nonanoyl-ACP | cytosol | 2.3.1.0 | acIB2-FNE-F8_CDS_3844 and unknown gene | -
8-methyl-3-oxo-nonanoyl-ACP:NADP+ oxidoreductase | NADPH + H+ + 8-methyl-3-oxo-nonanoyl-ACP <-> NADP + 8-methyl-3-hydroxy-nonanoyl-ACP | cytosol | 1.1.1.0 | acIB2-FNE-F8_CDS_2575 or acIB2-FNE-F8_CDS_3678 or acIB2-FNE-F8_CDS_2414 or acIB2-FNE-F8_CDS_3742 or acIB2-FNE-F8_CDS_3094 or acIB2-FNE-F8_CDS_2513 | -
8-methyl-trans-dec-2-enoyl-ACP:NAD+ oxidoreductase (A-specific) | NADH + H+ + 8-methyl-trans-dec-2-enoyl-ACP -> NAD + 8-methyl-decanoyl-ACP | cytosol | 1.3.1.0 | acIB2-FNE-F8_CDS_3679 | -
8-methyl-decanoyl-ACP:malonyl-[acyl-carrier-protein] C-acyltransferase (decarboxylating) | H+ + Malonyl-acyl-carrierprotein- + 8-methyl-decanoyl-ACP -> CO2 + ACP + 10-methyl-3-oxo-dodecanoyl-ACP | cytosol | 2.3.1.0 | acIB2-FNE-F8_CDS_3844 and unknown gene | -
10-methyl-3-oxo-dodecanoyl-ACP:NADP+ oxidoreductase | NADPH + H+ + 10-methyl-3-oxo-dodecanoyl-ACP <-> NADP + 10-methyl-3-hydroxy-dodecanoyl-ACP | cytosol | 1.1.1.0 | acIB2-FNE-F8_CDS_2575 or acIB2-FNE-F8_CDS_3678 or acIB2-FNE-F8_CDS_2414 or acIB2-FNE-F8_CDS_3742 or acIB2-FNE-F8_CDS_3094 or acIB2-FNE-F8_CDS_2513 | -
Acetyl-CoA:carbon-dioxide ligase (ADP-forming) | Acetyl-CoA + Carboxybiotin-carboxyl-carrier protein -> Malonyl-CoA + Holo-[carboxylase] | cytosol | 6.4.1.2 | acIB2-FNE-F8_CDS_2790 and acIB2-FNE-F8_CDS_2790 | -
MECDPDH | NADH + H+ + 2-C-methyl-D-erythritol2-4-cyclodiphosphate -> H2O + NAD + 1-Hydroxy-2-methyl-2-butenyl 4-diphosphate | cytosol | - | acIB2-FNE-F8_CDS_2418 | -
guanylate kinase (GMP:dATP) | dATP + GMP <-> GDP + dADP | cytosol | - | acIB2-FNE-F8_CDS_2838 | -
FACOAL150(anteiso) | ATP + CoA + H+ + fa4 -> PPi + AMP + fa4coa | cytosol | 6.2.1.3 | acIB2-FNE-F8_CDS_3478 or acIB2-FNE-F8_CDS_2379 or acIB2-FNE-F8_CDS_2259 | -
ATP:D-fructose 6-phosphotransferase | ATP + D-Fructose <-> ADP + D-fructose-6-phosphate | cytosol | 2.7.1.1, 2.7.1.4 | acIB2-FNE-F8_CDS_2849 | -
palmitoyl-lipoteichoic acid synthesis (n=24), linked, N-acetylglucosamine substituted | 24 UDP-N-acetylglucosamine + Palmitoyllipoteichoic acid (n=24), linked, unsubstituted <-> 24 UDP + Palmitoyllipoteichoic acid (n=24), linked, N-acetyl-D-glucosamine | cytosol | 2.7.8.- | acIB2-FNE-F8_CDS_3095 or acIB2-FNE-F8_CDS_2877 or acIB2-FNE-F8_CDS_2511 | -
1-hexadec-7-enoyl-sn-glycerol 3-phosphate O-acyltransferase (n-C16:1) | Hexadecenoyl-ACP + 1-hexadec-9-enoyl-sn-glycerol 3-phosphate -> ACP + 1,2-dihexadec-9-enoyl-sn-glycerol 3-phosphate | cytosol | 2.3.1.51 | acIB2-FNE-F8_CDS_2262 or acIB2-FNE-F8_CDS_2383 or acIB2-FNE-F8_CDS_2325 or acIB2-FNE-F8_CDS_3991 | -
CDP-diacylglycerol synthetase (n-C16:1) | CTP + 1,2-dihexadec-9-enoyl-sn-glycerol 3-phosphate <-> PPi + CDP-1,2-dihexadec-9-enoylglycerol | cytosol | 2.7.7.41 | acIB2-FNE-F8_CDS_2422 | -
Phosphatidylglycerol synthase (n-C16:1) | Glycerol-3-phosphate + CDP-1,2-dihexadec-9-enoylglycerol <-> CMP + Phosphatidylglycerophosphate dihexadec-9-enoyl | cytosol | 2.7.8.5 | acIB2-FNE-F8_CDS_3427 or acIB2-FNE-F8_CDS_3960 or acIB2-FNE-F8_CDS_3709 | -
adenylate kinase (Inorganic triphosphate) | AMP + H+ + Triphosphate <-> ADP + PPi | cytosol | - | acIB2-FNE-F8_CDS_2651 | -
isotetradecanoyl-lipoteichoic acid synthesis (n=24), linked, N-acetylglucosamine substituted | 24 UDP-N-acetylglucosamine + Isotetradecanoyllipoteichoic acid (n=24), linked, unsubstituted <-> 24 UDP + Isotetradecanoyllipoteichoic acid (n=24), linked, N-acetyl-D-glucosamine | cytosol | 2.7.8.- | acIB2-FNE-F8_CDS_3095 or acIB2-FNE-F8_CDS_2877 or acIB2-FNE-F8_CDS_2511 | -
1L-myo-Inositol-1-phosphate lyase (isomerizing) | Inositol 1-phosphate <-> D-glucose-6-phosphate | cytosol | - | acIB2-FNE-F8_CDS_2387 | -
FACOAL170(anteiso) | ATP + CoA + H+ + fa12 -> PPi + AMP + fa12coa | cytosol | 6.2.1.3 | acIB2-FNE-F8_CDS_3478 or acIB2-FNE-F8_CDS_2379 or acIB2-FNE-F8_CDS_2259 | -
5-methyl-trans-hex-2-enoyl-ACP:NAD+ oxidoreductase (A-specific) | NADH + H+ + 5-methyl-trans-hex-2-enoyl-ACP -> NAD + 5-methyl-hexanoyl-ACP | cytosol | 1.3.1.0 | acIB2-FNE-F8_CDS_3679 | -
5-methyl-hexanoyl-ACP:malonyl-[acyl-carrier-protein] C-acyltransferase (decarboxylating) | H+ + Malonyl-acyl-carrierprotein- + 5-methyl-hexanoyl-ACP -> CO2 + ACP + 7-methyl-3-oxo-octanoyl-ACP | cytosol | 2.3.1.0 | acIB2-FNE-F8_CDS_3844 and unknown gene | -
7-methyl-3-oxo-octanoyl-ACP:NADP+ oxidoreductase | NADPH + H+ + 7-methyl-3-oxo-octanoyl-ACP <-> NADP + 7-methyl-3-hydroxy-octanoyl-ACP | cytosol | 1.1.1.0 | acIB2-FNE-F8_CDS_2575 or acIB2-FNE-F8_CDS_3678 or acIB2-FNE-F8_CDS_2414 or acIB2-FNE-F8_CDS_3742 or acIB2-FNE-F8_CDS_3094 or acIB2-FNE-F8_CDS_2513 | -
1-octadecanoyl-sn-glycerol 3-phosphate O-acyltransferase (n-C18:0) | Octadecanoyl-ACP + 1-octadecanoyl-sn-glycerol 3-phosphate -> ACP + 1,2-dioctadecanoyl-sn-glycerol 3-phosphate | cytosol | 2.3.1.51 | acIB2-FNE-F8_CDS_2262 or acIB2-FNE-F8_CDS_2383 or acIB2-FNE-F8_CDS_2325 or acIB2-FNE-F8_CDS_3991 | -
isoheptadecanoyl-lipoteichoic acid synthesis (n=24), linked, N-acetylglucosamine substituted | 24 UDP-N-acetylglucosamine + Isoheptadecanoyllipoteichoic acid (n=24), linked, unsubstituted <-> 24 UDP + Isoheptadecanoyllipoteichoic acid (n=24), linked, N-acetyl-D-glucosamine | cytosol | 2.7.8.- | acIB2-FNE-F8_CDS_3095 or acIB2-FNE-F8_CDS_2877 or acIB2-FNE-F8_CDS_2511 | -
11-methyl-trans-dodec-2-enoyl-ACP:NAD+ oxidoreductase (A-specific) | NADH + H+ + 11-methyl-trans-dodec-2-enoyl-ACP -> NAD + 11-methyl-dodecanoyl-ACP | cytosol | 1.3.1.0 | acIB2-FNE-F8_CDS_3679 | -
11-methyl-dodecanoyl-ACP:malonyl-[acyl-carrier-protein] C-acyltransferase (decarboxylating) | H+ + Malonyl-acyl-carrierprotein- + 11-methyl-dodecanoyl-ACP -> CO2 + ACP + 13-methyl-3-oxo-tetra-decanoyl-ACP | cytosol | 2.3.1.0 | acIB2-FNE-F8_CDS_3844 and unknown gene | -
13-methyl-3-oxo-tetra-decanoyl-ACP:NADP+ oxidoreductase | NADPH + H+ + 13-methyl-3-oxo-tetra-decanoyl-ACP <-> NADP + 13-methyl-3-hydroxy-tetra-decanoyl-ACP | cytosol | 1.1.1.0 | acIB2-FNE-F8_CDS_2575 or acIB2-FNE-F8_CDS_3678 or acIB2-FNE-F8_CDS_2414 or acIB2-FNE-F8_CDS_3742 or acIB2-FNE-F8_CDS_3094 or acIB2-FNE-F8_CDS_2513 | -
Undecaprenyl-diphospho-N-acetylmuramoyl-(N-acetylglucosamine)- | ATP + NH3 + Undecaprenyl-diphospho-N-acetylmuramoyl-(N-acetylglucosamine)-L-alanyl-D-glutamyl-L-lysyl-D-alanyl-D-alanine -> ADP + Phosphate + H+ + Undecaprenyl-diphospho-N-acetylmuramoyl-(N-acetylglucosamine)-L-alanyl-D-glutaminyl-L-lysyl-D-alanyl-D-alanine | cytosol | 6.3.1.2 | acIB2-FNE-F8_CDS_3987 or acIB2-FNE-F8_CDS_2329 | -
aldehyde dehydrogenase (aminoacetaldehyde, NAD) | H2O + NAD + Aminoacetaldehyde -> NADH + Glycine + 2 H+ | cytosol | - | acIB2-FNE-F8_CDS_2582 or acIB2-FNE-F8_CDS_2310 or acIB2-FNE-F8_CDS_3127 or acIB2-FNE-F8_CDS_2827 | -
aminopeptidase | H2O + gly-pro-L -> Glycine + H+ + L-Proline | cytosol | - | (acIB2-FNE-F8_CDS_3041 or acIB2-FNE-F8_CDS_2099) or acIB2-FNE-F8_CDS_2652 or (acIB2-FNE-F8_CDS_3337 or acIB2-FNE-F8_CDS_2800) | -
aminopeptidase | H2O + Ala-Leu -> L-Alanine + L-Leucine | cytosol | 3.4.13.18 | (acIB2-FNE-F8_CDS_3041 or acIB2-FNE-F8_CDS_2099) or acIB2-FNE-F8_CDS_2652 or (acIB2-FNE-F8_CDS_3337 or acIB2-FNE-F8_CDS_2800) | -
8-methyl-trans-non-2-enoyl-ACP:NAD+ oxidoreductase (A-specific) | NADH + H+ + 8-methyl-trans-non-2-enoyl-ACP -> NAD + 8-methyl-nonanoyl-ACP | cytosol | 1.3.1.0 | acIB2-FNE-F8_CDS_3679 | -
8-methyl-nonanoyl-ACP:malonyl-[acyl-carrier-protein] C-acyltransferase (decarboxylating) | H+ + Malonyl-acyl-carrierprotein- + 8-methyl-nonanoyl-ACP -> CO2 + ACP + 10-methyl-3-oxo-undecanoyl-ACP | cytosol | 2.3.1.0 | acIB2-FNE-F8_CDS_3844 and unknown gene | -
10-methyl-3-oxo-undecanoyl-ACP:NADP+ oxidoreductase | NADPH + H+ + 10-methyl-3-oxo-undecanoyl-ACP <-> NADP + 10-methyl-3-hydroxy-undecanoyl-ACP | cytosol | 1.1.1.0 | acIB2-FNE-F8_CDS_2575 or acIB2-FNE-F8_CDS_3678 or acIB2-FNE-F8_CDS_2414 or acIB2-FNE-F8_CDS_3742 or acIB2-FNE-F8_CDS_3094 or acIB2-FNE-F8_CDS_2513 | -
14-methyl-trans-hexa-dec-2-enoyl-ACP:NAD+ oxidoreductase (A-specific) | NADH + H+ + 14-methyl-trans-hexa-dec-2-enoyl-ACP -> NAD + 14-methyl-hexa-decanoyl-ACP | cytosol | 1.3.1.0 | acIB2-FNE-F8_CDS_3679 | -
1-tetradec-7-enoyl-sn-glycerol 3-phosphate O-acyltransferase (n-C14:1) | Tetradecenoyl-ACP + 1-tetradec-7-enoyl-sn-glycerol 3-phosphate -> ACP + 1,2-ditetradec-7-enoyl-sn-glycerol 3-phosphate | cytosol | 2.3.1.51 | acIB2-FNE-F8_CDS_2262 or acIB2-FNE-F8_CDS_2383 or acIB2-FNE-F8_CDS_2325 or acIB2-FNE-F8_CDS_3991 | -
CDP-diacylglycerol synthetase (n-C14:1) | CTP + 1,2-ditetradec-7-enoyl-sn-glycerol 3-phosphate <-> PPi + CDP-1,2-ditetradec-7-enoylglycerol | cytosol | 2.7.7.41 | acIB2-FNE-F8_CDS_2422 | -
Phosphatidylglycerol synthase (n-C14:1) | Glycerol-3-phosphate + CDP-1,2-ditetradec-7-enoylglycerol <-> CMP + Phosphatidylglycerophosphate ditetradec-7-enoyl | cytosol | 2.7.8.5 | acIB2-FNE-F8_CDS_3427 or acIB2-FNE-F8_CDS_3960 or acIB2-FNE-F8_CDS_3709 | -
fatty-acid--CoA ligase (octadecenoate) | ATP + CoA + H+ + octadecenoate -> PPi + AMP + Octadecenoyl-CoA | cytosol | - | acIB2-FNE-F8_CDS_3478 or acIB2-FNE-F8_CDS_2379 or acIB2-FNE-F8_CDS_2259 | -
anteisopentadecanoyl-lipoteichoic acid synthesis (n=24), linked, N-acetylglucosamine substituted | 24 UDP-N-acetylglucosamine + Anteisopentadecanoyllipoteichoic acid (n=24), linked, unsubstituted <-> 24 UDP + Anteisopentadecanoyllipoteichoic acid (n=24), linked, N-acetyl-D-glucosamine | cytosol | 2.7.8.- | acIB2-FNE-F8_CDS_3095 or acIB2-FNE-F8_CDS_2877 or acIB2-FNE-F8_CDS_2511 | -
14-methyl-trans-pentadec-2-enoyl-ACP:NAD+ oxidoreductase (A-specific) | NADH + H+ + 14-methyl-trans-pentadec-2-enoyl-ACP -> NAD + 14-methyl-pentadecanoyl-ACP | cytosol | 1.3.1.0 | acIB2-FNE-F8_CDS_3679 | -
1-tetradecanoyl-sn-glycerol 3-phosphate O-acyltransferase (n-C14:0) | Myristoyl-ACP + 1-tetradecanoyl-sn-glycerol 3-phosphate -> ACP + 1,2-ditetradecanoyl-sn-glycerol 3-phosphate | cytosol | 2.3.1.51 | acIB2-FNE-F8_CDS_2262 or acIB2-FNE-F8_CDS_2383 or acIB2-FNE-F8_CDS_2325 or acIB2-FNE-F8_CDS_3991 | -
fatty-acid--CoA ligase (hexadecenoate), peroxisomal | ATP + CoA + H+ + hexadecenoate -> PPi + AMP + Hexadecenoyl-CoA | cytosol | - | acIB2-FNE-F8_CDS_3478 or acIB2-FNE-F8_CDS_2379 or acIB2-FNE-F8_CDS_2259 | -
isopentadecanoyl-lipoteichoic acid synthesis (n=24), linked, N-acetylglucosamine substituted | 24 UDP-N-acetylglucosamine + Isopentadecanoyllipoteichoic acid (n=24), linked, unsubstituted <-> 24 UDP + Isopentadecanoyllipoteichoic acid (n=24), linked, N-acetyl-D-glucosamine | cytosol | 2.7.8.- | acIB2-FNE-F8_CDS_3095 or acIB2-FNE-F8_CDS_2877 or acIB2-FNE-F8_CDS_2511 | -
Ferrocytochrome-c:oxygen oxidoreductase | O2 + 4 H+ + 4 Cytochrome c2+ <-> 2 H2O + 4 Cytochrome c3+ | cytosol | 1.7.2.1, 1.9.3.1 | acIB2-FNE-F8_CDS_3324 or (acIB2-FNE-F8_CDS_3861 or acIB2-FNE-F8_CDS_3323) or acIB2-FNE-F8_CDS_3316 | -
O-Succinylbenzoyl-CoA 1,4-dihydroxy-2-naphthoate-lyase | Succinylbenzoyl-CoA -> CoA + 1-4-Dihydroxy-2-naphthoate | cytosol | 4.1.3.36 | acIB2-FNE-F8_CDS_3410 | -
fumarate reductase | Fumarate + Menaquinol 8 <-> Succinate + Menaquinone 8 | cytosol | 1.3.99.1 | (acIB2-FNE-F8_CDS_3943 and acIB2-FNE-F8_CDS_3942) or acIB2-FNE-F8_CDS_3942 | -
fumarate reductase | Fumarate + 2-Demethylmenaquinol 8 <-> Succinate + 2-Demethylmenaquinone 8 | cytosol | 1.3.99.1 | (acIB2-FNE-F8_CDS_3943 and acIB2-FNE-F8_CDS_3942) or acIB2-FNE-F8_CDS_3942 | -
NADH dehydrogenase (demethylmenaquinone-8 & 0 protons) | NADH + H+ + 2-Demethylmenaquinone 8 -> NAD + 2-Demethylmenaquinol 8 | cytosol | 1.6.5.2, 1.6.5.3 | acIB2-FNE-F8_CDS_2174 or acIB2-FNE-F8_CDS_2332 | -
NADH dehydrogenase (menaquinone-8 & 0 protons) | NADH + H+ + Menaquinone 8 -> NAD + Menaquinol 8 | cytosol | 1.6.5.3 | acIB2-FNE-F8_CDS_2174 or acIB2-FNE-F8_CDS_2332 | -
L-Lactate dehydrogenase (menaquinone) | L-Lactate + Menaquinone 8 -> Pyruvate + Menaquinol 8 | cytosol | 1.1.2.3 | acIB2-FNE-F8_CDS_2573 | -
dihydroorotic acid (menaquinone-8) | S-Dihydroorotate + Menaquinone 8 -> Orotate + Menaquinol 8 | cytosol | 1.3.3.1 | acIB2-FNE-F8_CDS_2835 and acIB2-FNE-F8_CDS_2836 | -
cysteine synthase (Thiosulfate) | H2S2O3 + O-Acetyl-L-serine + trdrd -> Acetate + Sulfite + L-Cysteine + trdox | cytosol | 2.5.1.47, 2.5.1.49 | acIB2-FNE-F8_CDS_2054 or acIB2-FNE-F8_CDS_2219 or acIB2-FNE-F8_CDS_3019 or acIB2-FNE-F8_CDS_2489 or acIB2-FNE-F8_CDS_3208 | -
peptide-methionine:thioredoxin-disulfide S-oxidoreductase | H2O + trdox + Peptide-L-methionine <-> trdrd + Peptide-L-methionine (R)-S-oxide | cytosol | 1.8.4.12 | acIB2-FNE-F8_CDS_3351 or acIB2-FNE-F8_CDS_2278 or acIB2-FNE-F8_CDS_3582 | -
hydrogen peroxide reductase (thioredoxin) | H2O2 + trdrd -> 2 H2O + trdox | cytosol | 1.11.1.- | acIB2-FNE-F8_CDS_3539 or acIB2-FNE-F8_CDS_3088 or acIB2-FNE-F8_CDS_2522 or acIB2-FNE-F8_CDS_2664 | -